Purine and Pyrimidine Biosynthesis in an organism or community that the file does not name
Subsystem of bg11-EX_photon_e159.35-EX_no3_e0.08-no_N_3d_28Context_Model (extrevaro/e-merlin), a genome-scale metabolic model of an organism or community that the file does not name. It holds 19 reactions and 20 genes.
The model file names no subsystems; reactions are grouped by the subsystem or pathway that their identifiers have in BiGG, VMH, KEGG or MetaCyc, so a group may be only a fragment of its pathway.

- L-Aspartate + Carbamoyl phosphate → H+ + Phosphate + N-Carbamoyl-L-aspartate in the cytosol. Aspartate carbamoyltransferase (EC 2.1.3.2), encoded by SGL_RS10555.
- H2O + (S)-Dihydroorotate ⇌ H+ + N-Carbamoyl-L-aspartate in the cytosol. Dihydroorotase (EC 3.5.2.3), encoded by SGL_RS03805 or SGL_RS12080.
- L-Aspartate + IMP C10H11N4O8P + GTP C10H12N5O14P3 → 2 H+ + N6-(1,2-Dicarboxyethyl)-AMP + GDP C10H12N5O11P2 + Phosphate in the cytosol. Adenylosuccinate synthase (EC 6.3.4.4), encoded by SGL_RS05700.
- N6-(1,2-Dicarboxyethyl)-AMP ⇌ Fumarate + AMP C10H12N5O7P in the cytosol. Adenylsuccinate lyase (EC 4.3.2.2), encoded by SGL_RS11780.
- (S)-2-[5-Amino-1-(5-phospho-D-ribosyl)imidazole-4-carboxamido]succinate ⇌ 5-Amino-1-(5-Phospho-D-ribosyl)imidazole-4-carboxamide + Fumarate in the cytosol. Adenylosuccinate lyase (EC 4.3.2.2), encoded by SGL_RS11780.
- 5-Amino-1-(5-Phospho-D-ribosyl)imidazole-4-carboxamide + 10-Formyltetrahydrofolate ⇌ 5-Formamido-1-(5-phospho-D-ribosyl)imidazole-4-carboxamide + 5,6,7,8-Tetrahydrofolate in the cytosol. Phosphoribosylaminoimidazolecarboxamide formyltransferase (EC 2.1.2.3), encoded by SGL_RS18300.
- H2O + IMP C10H11N4O8P ⇌ 5-Formamido-1-(5-phospho-D-ribosyl)imidazole-4-carboxamide in the cytosol. IMP cyclohydrolase (EC 2.1.2.3, 3.5.4.10), encoded by SGL_RS18300.
- 10-Formyltetrahydrofolate + N1-(5-Phospho-D-ribosyl)glycinamide ⇌ H+ + 5,6,7,8-Tetrahydrofolate + N2-Formyl-N1-(5-phospho-D-ribosyl)glycinamide in the cytosol. Phosphoribosylglycinamide formyltransferase (EC 2.1.2.2), encoded by SGL_RS14055.
- H2O + ATP C10H12N5O13P3 + L-Glutamine + N2-Formyl-N1-(5-phospho-D-ribosyl)glycinamide → ADP C10H12N5O10P2 + H+ + Phosphate + L-Glutamate + 2-(Formamido)-N1-(5-phospho-D-ribosyl)acetamidine in the cytosol. Phosphoribosylformylglycinamidine synthase (EC 6.3.5.3), encoded by SGL_RS02220 and SGL_RS15525 and SGL_RS15530.
- ATP C10H12N5O13P3 + 2-(Formamido)-N1-(5-phospho-D-ribosyl)acetamidine → ADP C10H12N5O10P2 + 2 H+ + Phosphate + 5-amino-1-(5-phospho-D-ribosyl)imidazole in the cytosol. Phosphoribosylaminoimidazole synthase (EC 6.3.3.1), encoded by SGL_RS15145.
- H2O + ATP C10H12N5O13P3 + L-Glutamine + UTP C9H11N2O15P3 → ADP C10H12N5O10P2 + 2 H+ + Phosphate + L-Glutamate + CTP C9H12N3O14P3 in the cytosol. CTP synthase (glutamine) (EC 6.3.4.2), encoded by SGL_RS10805.
- H2O + IMP C10H11N4O8P + NAD+ → H+ + NADH + Xanthosine 5'-phosphate in the cytosol. IMP dehydrogenase (EC 1.1.1.205), encoded by SGL_RS08785.
- H2O + ATP C10H12N5O13P3 + L-Glutamine + Xanthosine 5'-phosphate → GMP C10H12N5O8P + 2 H+ + Diphosphate + L-Glutamate + AMP C10H12N5O7P in the cytosol. GMP synthase (EC 6.3.5.2), encoded by SGL_RS13520.
- O2 + (S)-Dihydroorotate ⇌ Orotate C5H3N2O4 + Hydrogen peroxide in the cytosol. Dihydoorotic acid dehydrogenase  irreversible (EC 1.3.99.11), encoded by SGL_RS17005.
- Diphosphate + Orotidine 5'-phosphate ⇌ 5-Phospho-alpha-D-ribose 1-diphosphate + Orotate C5H3N2O4 in the cytosol. Orotate phosphoribosyltransferase (EC 2.4.2.10), encoded by SGL_RS12840.
- H2O + 5-Phospho-alpha-D-ribose 1-diphosphate + L-Glutamine → Diphosphate + L-Glutamate + 5-Phospho-beta-D-ribosylamine in the cytosol. Glutamine phosphoribosyldiphosphate amidotransferase (EC 2.4.2.14), encoded by SGL_RS13120.
- ATP C10H12N5O13P3 + Glycine + 5-Phospho-beta-D-ribosylamine → ADP C10H12N5O10P2 + H+ + Phosphate + N1-(5-Phospho-D-ribosyl)glycinamide in the cytosol. Phosphoribosylglycinamide synthase (EC 6.3.4.13), encoded by SGL_RS10950.
- H+ + Orotidine 5'-phosphate → CO2 + UMP C9H11N2O9P in the cytosol. Orotidine-5'-phosphate decarboxylase (EC 4.1.1.23), encoded by SGL_RS08270.
- ATP C10H12N5O13P3 + L-Aspartate + 5-amino-1-(5-phospho-D-ribosyl)imidazole-4-carboxylate ⇌ ADP C10H12N5O10P2 + H+ + (S)-2-[5-Amino-1-(5-phospho-D-ribosyl)imidazole-4-carboxamido]succinate + Phosphate in the cytosol. Phosphoribosylaminoimidazolesuccinocarboxamide synthase (EC 6.3.2.6), encoded by SGL_RS06690.

Genes: SGL_RS10555, SGL_RS11780, SGL_RS05700, SGL_RS10805, SGL_RS18300, SGL_RS13120, SGL_RS13520, SGL_RS14055, SGL_RS08785, SGL_RS17005, SGL_RS03805, SGL_RS12080, SGL_RS08270, SGL_RS12840, SGL_RS10950, SGL_RS15145, SGL_RS06690, SGL_RS02220, SGL_RS15525, SGL_RS15530